Lysine degradation in Mesorhizobium sp. LSHC440B00
Subsystem of 1287308.0 (lanl/friendlyNets), a genome-scale metabolic model of Mesorhizobium sp. LSHC440B00. It holds 7 reactions and 8 genes.
The model file names no subsystems; reactions are grouped by the subsystem or pathway that their identifiers have in BiGG, VMH, KEGG or MetaCyc, so a group may be only a fragment of its pathway.

1. glutarate-semialdehyde:NAD+ oxidoreductase, EC 1.2.1.20
   5-Oxopentanoate + H2O + NAD => Glutarate + NADH + 2 H+  (cytosol)
   Genes: ESX23386.1 or ESX31634.1

2. L-lysine,NADPH:oxygen oxidoreductase (6-hydroxylating), EC 1.14.13.59
   L-Lysine + NADPH + O2 => N6-Hydroxy-L-lysine + H2O + NADP  (cytosol)
   Genes: ESX27980.1 or ESX27980.1

3. Acetyl-CoA:N6-hydroxy-L-lysine 6-acetyltransferase, EC 2.3.1.102
   Acetyl-CoA + N6-Hydroxy-L-lysine => N6-Acetyl-N6-hydroxylysine + CoA  (cytosol)
   Genes: ESX27982.1 or ESX27982.1

4. N2-citryl-N6-acetyl-N6-hydroxy-L-lysine:N6-acetyl-N6-hydroxy-L-lysine ligase (AMP-forming), EC 6.3.2.39
   2-[2-({(1S)-5-[acetyl(hydroxy)amino]-1-carboxylatopentyl}amino)-2-oxoethyl]-2-hydroxysuccinate + ATP + N6-Acetyl-N6-hydroxylysine <=> Aerobactin + PPi + AMP + 2 H+  (cytosol)
   Genes: ESX27981.1

5. L-Lysine 2,3-aminomutase, EC 5.4.3.2
   L-Lysine <=> L-beta-Lysine  (cytosol)
   Genes: ESX16982.1 or ESX25129.1

6. Butanoyl-CoA:acetoacetate CoA-transferase, EC 2.8.3.9
   Acetoacetate + Butyryl-CoA <=> Butyrate + Acetoacetyl-CoA  (cytosol)
   Genes: ESX31923.1 or ESX31923.1

7. 6-Amino-2-oxohexanoate cyclation
   2-Oxo-6-aminocaproate => delta1-Piperideine-2-carboxylate + H2O + H+  (cytosol)